A KEGG organism pathway
Organism: Listeria monocytogenes SLCC2376 (serotype 4c) (Prokaryotes > Bacteria > Bacilli > Listeria) (part 1 of 2)
Genes are placed on KEGG's reference pathway by orthology. The organism may not use every step.

Reaction sequence 1
1) Pyruvate <=> (S)-2-Acetolactate. (S)-2-Acetolactate + CO2 <=> 2 Pyruvate (R00226, EC 2.2.1.6). Catalysed by acetolactate synthase I/II/III large subunit: ilvB (LMOSLCC2376_1939), alsS (LMOSLCC2376_1961); acetolactate synthase I/III small subunit: ilvN (LMOSLCC2376_1940).
2) (S)-2-Acetolactate <=> 3-Hydroxy-3-methyl-2-oxobutanoic acid (R05071, EC 1.1.1.86). Catalysed by ketol-acid reductoisomerase: ilvC (LMOSLCC2376_1941).
3) 3-Hydroxy-3-methyl-2-oxobutanoic acid <=> (R)-2,3-Dihydroxy-3-methylbutanoate. (R)-2,3-Dihydroxy-3-methylbutanoate + NADP+ <=> 3-Hydroxy-3-methyl-2-oxobutanoic acid + NADPH + H+ (R04440, EC 1.1.1.86). Catalysed by ketol-acid reductoisomerase: ilvC.
  Alternative to steps 2-3: (S)-2-Acetolactate => (R)-2,3-Dihydroxy-3-methylbutanoate. (R)-2,3-Dihydroxy-3-methylbutanoate + NADP+ <=> (S)-2-Acetolactate + NADPH + H+ (R04439, EC 1.1.1.86). Catalysed by ketol-acid reductoisomerase: ilvC.
4) (R)-2,3-Dihydroxy-3-methylbutanoate <=> 3-Methyl-2-oxobutanoic acid. (R)-2,3-Dihydroxy-3-methylbutanoate <=> 3-Methyl-2-oxobutanoic acid + H2O (R04441, EC 4.2.1.9). Catalysed by dihydroxy-acid dehydratase: ilvD (LMOSLCC2376_1938).
5) 3-Methyl-2-oxobutanoic acid <=> L-Valine. L-Valine + 2-Oxoglutarate <=> 3-Methyl-2-oxobutanoic acid + L-Glutamate (R01214, EC 2.6.1.42). Catalysed by branched-chain amino acid aminotransferase: ilvE (LMOSLCC2376_0950).
6) New starting compound: 2-Oxobutanoate <=> (S)-2-Aceto-2-hydroxybutanoate. Pyruvate + 2-Oxobutanoate <=> (S)-2-Aceto-2-hydroxybutanoate + CO2 (R08648, EC 2.2.1.6). Catalysed by acetolactate synthase I/II/III large subunit: ilvB, alsS; acetolactate synthase I/III small subunit: ilvN.
7) (S)-2-Aceto-2-hydroxybutanoate <=> (R)-3-Hydroxy-3-methyl-2-oxopentanoate (R05069, EC 1.1.1.86). Catalysed by ketol-acid reductoisomerase: ilvC.
8) (R)-3-Hydroxy-3-methyl-2-oxopentanoate <=> (R)-2,3-Dihydroxy-3-methylpentanoate. (R)-2,3-Dihydroxy-3-methylpentanoate + NADP+ <=> (R)-3-Hydroxy-3-methyl-2-oxopentanoate + NADPH + H+ (R05068, EC 1.1.1.86). Catalysed by ketol-acid reductoisomerase: ilvC.
9) (R)-2,3-Dihydroxy-3-methylpentanoate <=> (S)-3-Methyl-2-oxopentanoic acid. (R)-2,3-Dihydroxy-3-methylpentanoate <=> (S)-3-Methyl-2-oxopentanoic acid + H2O (R05070, EC 4.2.1.9). Catalysed by dihydroxy-acid dehydratase: ilvD.
10) (S)-3-Methyl-2-oxopentanoic acid <=> L-Isoleucine. L-Isoleucine + 2-Oxoglutarate <=> (S)-3-Methyl-2-oxopentanoic acid + L-Glutamate (R02199, EC 2.6.1.42). Catalysed by branched-chain amino acid aminotransferase: ilvE.

Reaction sequence 2
1) 5-Phospho-alpha-D-ribose 1-diphosphate <=> 1-(5-Phospho-D-ribosyl)-ATP. 1-(5-Phospho-D-ribosyl)-ATP + Diphosphate <=> ATP + 5-Phospho-alpha-D-ribose 1-diphosphate (R01071, EC 2.4.2.17). Catalysed by ATP phosphoribosyltransferase: hisG (LMOSLCC2376_0547); ATP phosphoribosyltransferase regulatory subunit: hisZ (LMOSLCC2376_0548).
2) 1-(5-Phospho-D-ribosyl)-ATP <=> Phosphoribosyl-AMP. 1-(5-Phospho-D-ribosyl)-ATP + H2O <=> Phosphoribosyl-AMP + Diphosphate (R04035, EC 3.6.1.31). Catalysed by phosphoribosyl-ATP pyrophosphohydrolase: hisE (LMOSLCC2376_0540).
3) Phosphoribosyl-AMP <=> 5-(5-Phospho-D-ribosylaminoformimino)-1-(5-phosphoribosyl)-imidazole-4-carboxamide. Phosphoribosyl-AMP + H2O <=> 5-(5-Phospho-D-ribosylaminoformimino)-1-(5-phosphoribosyl)-imidazole-4-carboxamide (R04037, EC 3.5.4.19). Catalysed by phosphoribosyl-AMP cyclohydrolase: hisI (LMOSLCC2376_0541).
4) 5-(5-Phospho-D-ribosylaminoformimino)-1-(5-phosphoribosyl)-imidazole-4-carboxamide <=> N-(5'-Phospho-D-1'-ribulosylformimino)-5-amino-1-(5''-phospho-D-ribosyl)-4-imidazolecarboxamide (R04640, EC 5.3.1.16). Catalysed by phosphoribosylformimino-5-aminoimidazole carboxamide ribotide isomerase: hisA (LMOSLCC2376_0543).
5) N-(5'-Phospho-D-1'-ribulosylformimino)-5-amino-1-(5''-phospho-D-ribosyl)-4-imidazolecarboxamide <=> D-erythro-1-(Imidazol-4-yl)glycerol 3-phosphate. N-(5'-Phospho-D-1'-ribulosylformimino)-5-amino-1-(5''-phospho-D-ribosyl)-4-imidazolecarboxamide + L-Glutamine <=> D-erythro-1-(Imidazol-4-yl)glycerol 3-phosphate + 1-(5'-Phosphoribosyl)-5-amino-4-imidazolecarboxamide + L-Glutamate (R04558, EC 4.3.2.10). Catalysed by imidazole glycerol-phosphate synthase subunit HisF: hisF (LMOSLCC2376_0542); imidazole glycerol-phosphate synthase subunit HisH: hisH (LMOSLCC2376_0544).
6) D-erythro-1-(Imidazol-4-yl)glycerol 3-phosphate <=> 3-(Imidazol-4-yl)-2-oxopropyl phosphate. D-erythro-1-(Imidazol-4-yl)glycerol 3-phosphate <=> 3-(Imidazol-4-yl)-2-oxopropyl phosphate + H2O (R03457, EC 4.2.1.19). Catalysed by imidazoleglycerol-phosphate dehydratase: hisB (LMOSLCC2376_0545).
7) 3-(Imidazol-4-yl)-2-oxopropyl phosphate <=> L-Histidinol phosphate. L-Histidinol phosphate + 2-Oxoglutarate <=> 3-(Imidazol-4-yl)-2-oxopropyl phosphate + L-Glutamate (R03243, EC 2.6.1.9). Catalysed by histidinol-phosphate aminotransferase: hisC (LMOSLCC2376_1887).
8) L-Histidinol phosphate <=> L-Histidinol. L-Histidinol phosphate + H2O <=> L-Histidinol + Orthophosphate (R03013, EC 3.1.3.15). Catalysed by histidinol-phosphatase (PHP family): hisJ (LMOSLCC2376_0549).
9) L-Histidinol <=> L-Histidinal. L-Histidinol + NAD+ <=> L-Histidinal + NADH + H+ (R03012, EC 1.1.1.23). Catalysed by histidinol dehydrogenase: hisD (LMOSLCC2376_0546).
10) L-Histidinal <=> L-Histidine. L-Histidinal + H2O + NAD+ <=> L-Histidine + NADH + H+ (R01163, EC 1.1.1.23). Catalysed by histidinol dehydrogenase: hisD.

Reaction sequence 3
1) Chorismate <=> Isochorismate (R01717, EC 5.4.4.2). Catalysed by menaquinone-specific isochorismate synthase: menF (LMOSLCC2376_1635).
2) Isochorismate <=> 2-Succinyl-5-enolpyruvyl-6-hydroxy-3-cyclohexene-1-carboxylate. Isochorismate + 2-Oxoglutarate <=> 2-Succinyl-5-enolpyruvyl-6-hydroxy-3-cyclohexene-1-carboxylate + CO2 (R08165, EC 2.2.1.9). Catalysed by 2-succinyl-5-enolpyruvyl-6-hydroxy-3-cyclohexene-1-carboxylate synthase: menD (LMOSLCC2376_1634).
3) 2-Succinyl-5-enolpyruvyl-6-hydroxy-3-cyclohexene-1-carboxylate <=> (1R,6R)-6-Hydroxy-2-succinylcyclohexa-2,4-diene-1-carboxylate. 2-Succinyl-5-enolpyruvyl-6-hydroxy-3-cyclohexene-1-carboxylate <=> (1R,6R)-6-Hydroxy-2-succinylcyclohexa-2,4-diene-1-carboxylate + Pyruvate (R08166, EC 4.2.99.20). Catalysed by 2-succinyl-6-hydroxy-2,4-cyclohexadiene-1-carboxylate synthase: LMOSLCC2376_1633.
4) (1R,6R)-6-Hydroxy-2-succinylcyclohexa-2,4-diene-1-carboxylate <=> 2-Succinylbenzoate. 2-Succinylbenzoate + H2O <=> (1R,6R)-6-Hydroxy-2-succinylcyclohexa-2,4-diene-1-carboxylate (R04031, EC 4.2.1.113). Catalysed by o-succinylbenzoate synthase: menC (LMOSLCC2376_2414).
5) 2-Succinylbenzoate <=> 2-Succinylbenzoyl-CoA. ATP + 2-Succinylbenzoate + CoA <=> AMP + Diphosphate + 2-Succinylbenzoyl-CoA (R04030, EC 6.2.1.26). Catalysed by o-succinylbenzoate---CoA ligase: menE (LMOSLCC2376_1631).
6) 2-Succinylbenzoyl-CoA <=> 1,4-Dihydroxy-2-naphthoyl-CoA. 2-Succinylbenzoyl-CoA <=> 1,4-Dihydroxy-2-naphthoyl-CoA + H2O (R07263, EC 4.1.3.36). Catalysed by naphthoate synthase: menB (LMOSLCC2376_1632).
7) 1,4-Dihydroxy-2-naphthoyl-CoA <=> 1,4-Dihydroxy-2-naphthoate. 1,4-Dihydroxy-2-naphthoyl-CoA + H2O <=> 1,4-Dihydroxy-2-naphthoate + CoA (R07262, EC 3.1.2.28). Catalysed by 1,4-dihydroxy-2-naphthoyl-CoA hydrolase: LMOSLCC2376_2283.
8) 1,4-Dihydroxy-2-naphthoate + all-trans-Polyprenyl diphosphate <=> Demethylmenaquinol. all-trans-Polyprenyl diphosphate + 1,4-Dihydroxy-2-naphthoate <=> Demethylmenaquinol + Diphosphate + CO2 (R10757, EC 2.5.1.74). Catalysed by 1,4-dihydroxy-2-naphthoate polyprenyltransferase: menA (LMOSLCC2376_1636).
9) Demethylmenaquinol <=> Menaquinol. Demethylmenaquinol + S-Adenosyl-L-methionine <=> Menaquinol + S-Adenosyl-L-homocysteine (R09736, EC 2.1.1.163). Catalysed by demethylmenaquinone methyltransferase / 2-methoxy-6-polyprenyl-1,4-benzoquinol methylase: menH (LMOSLCC2376_1893).

Reaction sequence 4
1) Phosphoenolpyruvate + D-Erythrose 4-phosphate <=> 2-Dehydro-3-deoxy-D-arabino-heptonate 7-phosphate. Phosphoenolpyruvate + D-Erythrose 4-phosphate + H2O <=> 2-Dehydro-3-deoxy-D-arabino-heptonate 7-phosphate + Orthophosphate (R01826, EC 2.5.1.54). Catalysed by 3-deoxy-7-phosphoheptulonate synthase / chorismate mutase: LMOSLCC2376_1558.
2) 2-Dehydro-3-deoxy-D-arabino-heptonate 7-phosphate <=> 3-Dehydroquinate. 2-Dehydro-3-deoxy-D-arabino-heptonate 7-phosphate <=> 3-Dehydroquinate + Orthophosphate (R03083, EC 4.2.3.4). Catalysed by 3-dehydroquinate synthase: aroB (LMOSLCC2376_1889).
3) 3-Dehydroquinate <=> 3-Dehydroshikimate. 3-Dehydroquinate <=> 3-Dehydroshikimate + H2O (R03084, EC 4.2.1.10). Catalysed by 3-dehydroquinate dehydratase I: aroD (LMOSLCC2376_0473).
4) 3-Dehydroshikimate <=> Shikimate. Shikimate + NADP+ <=> 3-Dehydroshikimate + NADPH + H+ (R02413, EC 1.1.1.25). Catalysed by shikimate dehydrogenase: aroE-2 (LMOSLCC2376_1445).
5) Shikimate <=> Shikimate 3-phosphate. ATP + Shikimate <=> ADP + Shikimate 3-phosphate (R02412, EC 2.7.1.71). Catalysed by shikimate kinase: aroK (LMOSLCC2376_1706).
6) Shikimate 3-phosphate <=> 5-O-(1-Carboxyvinyl)-3-phosphoshikimate. Phosphoenolpyruvate + Shikimate 3-phosphate <=> Orthophosphate + 5-O-(1-Carboxyvinyl)-3-phosphoshikimate (R03460, EC 2.5.1.19). Catalysed by 3-phosphoshikimate 1-carboxyvinyltransferase: aroA (LMOSLCC2376_1885).
7) 5-O-(1-Carboxyvinyl)-3-phosphoshikimate <=> Chorismate. 5-O-(1-Carboxyvinyl)-3-phosphoshikimate <=> Chorismate + Orthophosphate (R01714, EC 4.2.3.5). Catalysed by chorismate synthase: aroC (LMOSLCC2376_1890).

Reaction sequence 5
1) Chorismate <=> Anthranilate. Chorismate + Ammonia <=> Anthranilate + Pyruvate + H2O (R00985, EC 4.1.3.27). Catalysed by anthranilate synthase component I: trpE (LMOSLCC2376_1591); anthranilate synthase component II: trpG (LMOSLCC2376_1590). Alternatively: Chorismate + L-Glutamine <=> Anthranilate + Pyruvate + L-Glutamate (R00986, EC 4.1.3.27). Catalysed by anthranilate synthase component I: trpE; anthranilate synthase component II: trpG.
2) Anthranilate <=> N-(5-Phospho-D-ribosyl)anthranilate. N-(5-Phospho-D-ribosyl)anthranilate + Diphosphate <=> Anthranilate + 5-Phospho-alpha-D-ribose 1-diphosphate (R01073, EC 2.4.2.18). Catalysed by anthranilate phosphoribosyltransferase: trpD (LMOSLCC2376_1589).
3) N-(5-Phospho-D-ribosyl)anthranilate <=> 1-(2-Carboxyphenylamino)-1-deoxy-D-ribulose 5-phosphate (R03509, EC 5.3.1.24). Catalysed by phosphoribosylanthranilate isomerase: trpF (LMOSLCC2376_1587).
4) 1-(2-Carboxyphenylamino)-1-deoxy-D-ribulose 5-phosphate <=> Indoleglycerol phosphate. 1-(2-Carboxyphenylamino)-1-deoxy-D-ribulose 5-phosphate <=> Indoleglycerol phosphate + CO2 + H2O (R03508, EC 4.1.1.48). Catalysed by indole-3-glycerol phosphate synthase: trpC (LMOSLCC2376_1588).
5) Indoleglycerol phosphate <=> L-Tryptophan. L-Serine + Indoleglycerol phosphate <=> L-Tryptophan + D-Glyceraldehyde 3-phosphate + H2O (R02722, EC 4.2.1.20). Catalysed by tryptophan synthase alpha chain: trpA (LMOSLCC2376_1585); tryptophan synthase beta chain: trpB (LMOSLCC2376_1586).

Reaction sequence 6
1) L-Aspartate <=> 4-Phospho-L-aspartate. ATP + L-Aspartate <=> ADP + 4-Phospho-L-aspartate (R00480, EC 2.7.2.4). Catalysed by aspartate kinase: LMOSLCC2376_1184, dapG (LMOSLCC2376_1392), LMOSLCC2376_2272.
2) 4-Phospho-L-aspartate <=> L-Aspartate 4-semialdehyde. L-Aspartate 4-semialdehyde + Orthophosphate + NADP+ <=> 4-Phospho-L-aspartate + NADPH + H+ (R02291, EC 1.2.1.11). Catalysed by aspartate-semialdehyde dehydrogenase: asd (LMOSLCC2376_1393).
3) L-Aspartate 4-semialdehyde <=> L-Homoserine. L-Homoserine + NAD+ <=> L-Aspartate 4-semialdehyde + NADH + H+ (R01773, EC 1.1.1.3). Catalysed by homoserine dehydrogenase: hom (LMOSLCC2376_2441). Alternatively: L-Homoserine + NADP+ <=> L-Aspartate 4-semialdehyde + NADPH + H+ (R01775, EC 1.1.1.3). Catalysed by homoserine dehydrogenase: hom.
4) L-Homoserine <=> O-Phospho-L-homoserine. ATP + L-Homoserine <=> ADP + O-Phospho-L-homoserine (R01771, EC 2.7.1.39). Catalysed by homoserine kinase: thrB (LMOSLCC2376_2439).
5) O-Phospho-L-homoserine <=> L-Threonine. O-Phospho-L-homoserine + H2O <=> L-Threonine + Orthophosphate (R01466, EC 4.2.3.1). Catalysed by threonine synthase: thrC (LMOSLCC2376_2440).

Reaction sequence 7
1) L-Valine <=> 3-Methyl-2-oxobutanoic acid. Reaction R01214 (ilvE), as in step 5 of reaction sequence 1.
2) 3-Methyl-2-oxobutanoic acid <=> 2-Dehydropantoate. 5,10-Methylenetetrahydrofolate + 3-Methyl-2-oxobutanoic acid + H2O <=> Tetrahydrofolate + 2-Dehydropantoate (R01226, EC 2.1.2.11). Catalysed by 3-methyl-2-oxobutanoate hydroxymethyltransferase: panB (LMOSLCC2376_1864).
3) 2-Dehydropantoate <=> (R)-Pantoate. (R)-Pantoate + NADP+ <=> 2-Dehydropantoate + NADPH + H+ (R02472, EC 1.1.1.169). Catalysed by 2-dehydropantoate 2-reductase: panE (LMOSLCC2376_1999).
4) New starting compound: L-Aspartate <=> beta-Alanine. L-Aspartate <=> beta-Alanine + CO2 (R00489, EC 4.1.1.11, 4.1.1.15). Catalysed by aspartate 1-decarboxylase: panD (LMOSLCC2376_1862); glutamate decarboxylase: LMOSLCC2376_0446, gadG (LMOSLCC2376_2258), gadB (LMOSLCC2376_2326).
5) (R)-Pantoate + beta-Alanine <=> Pantothenate. ATP + (R)-Pantoate + beta-Alanine <=> AMP + Diphosphate + Pantothenate (R02473, EC 6.3.2.1). Catalysed by pantoate--beta-alanine ligase: panC (LMOSLCC2376_1863).

Reaction sequence 8
1) 3-Methyl-2-oxobutanoic acid + Acetyl-CoA <=> alpha-Isopropylmalate. alpha-Isopropylmalate + CoA <=> Acetyl-CoA + 3-Methyl-2-oxobutanoic acid + H2O (R01213, EC 2.3.3.13). Catalysed by 2-isopropylmalate synthase: leuA (LMOSLCC2376_1942).
2) alpha-Isopropylmalate <=> (2R,3S)-3-Isopropylmalate. alpha-Isopropylmalate <=> 2-Isopropylmaleate + H2O (R03968, EC 4.2.1.33). Catalysed by 3-isopropylmalate/(R)-2-methylmalate dehydratase large subunit: leuC (LMOSLCC2376_1944); 3-isopropylmalate/(R)-2-methylmalate dehydratase small subunit: leuD (LMOSLCC2376_1945). Then: (2R,3S)-3-Isopropylmalate <=> 2-Isopropylmaleate + H2O (R04001, EC 4.2.1.33). Catalysed by 3-isopropylmalate/(R)-2-methylmalate dehydratase large subunit: leuC; 3-isopropylmalate/(R)-2-methylmalate dehydratase small subunit: leuD.
3) (2R,3S)-3-Isopropylmalate => 4-Methyl-2-oxopentanoate. (2R,3S)-3-Isopropylmalate + NAD+ <=> (2S)-2-Isopropyl-3-oxosuccinate + NADH + H+ (R04426, EC 1.1.1.85). Catalysed by 3-isopropylmalate dehydrogenase: leuB (LMOSLCC2376_1943). Then: 4-Methyl-2-oxopentanoate + CO2 <=> (2S)-2-Isopropyl-3-oxosuccinate (R01652). Non-enzymatic.

Reaction sequence 9
1) Dimethylallyl diphosphate + Isopentenyl diphosphate <=> Geranyl diphosphate. Dimethylallyl diphosphate + Isopentenyl diphosphate <=> Diphosphate + Geranyl diphosphate (R01658, EC 2.5.1.1). Catalysed by geranylgeranyl diphosphate synthase, type II: LMOSLCC2376_1317.
2) Geranyl diphosphate + Isopentenyl diphosphate <=> trans,trans-Farnesyl diphosphate. Geranyl diphosphate + Isopentenyl diphosphate <=> Diphosphate + trans,trans-Farnesyl diphosphate (R02003, EC 2.5.1.10). Catalysed by geranylgeranyl diphosphate synthase, type II: LMOSLCC2376_1317.
3) trans,trans-Farnesyl diphosphate + Isopentenyl diphosphate <=> Geranylgeranyl diphosphate. trans,trans-Farnesyl diphosphate + Isopentenyl diphosphate <=> Diphosphate + Geranylgeranyl diphosphate (R02061, EC 2.5.1.29). Catalysed by geranylgeranyl diphosphate synthase, type II: LMOSLCC2376_1317.

Reaction sequence 10
1) L-Serine <=> O-Acetyl-L-serine. L-Serine + Acetyl-CoA <=> O-Acetyl-L-serine + CoA (R00586, EC 2.3.1.30). Catalysed by serine O-acetyltransferase: cysE (LMOSLCC2376_0208).
2) O-Acetyl-L-serine + Hydrogen sulfide <=> L-Cysteine. O-Acetyl-L-serine + Hydrogen sulfide <=> L-Cysteine + Acetate (R00897, EC 2.5.1.47). Catalysed by cysteine synthase: cysK (LMOSLCC2376_0193).

Reaction sequence 11 (genes listed for only part of it)
1) L-Glutamate <=> L-Glutamyl-tRNA(Glu). Reaction R05578. No gene is listed for this step.
2) L-Glutamyl-tRNA(Glu) <=> (S)-4-Amino-5-oxopentanoate. L-Glutamyl-tRNA(Glu) + NADPH + H+ <=> (S)-4-Amino-5-oxopentanoate + tRNA(Glu) + NADP+ (R04109, EC 1.2.1.70). Catalysed by glutamyl-tRNA reductase: hemA (LMOSLCC2376_1513).
3) (S)-4-Amino-5-oxopentanoate <=> 5-Aminolevulinate. 5-Aminolevulinate <=> (S)-4-Amino-5-oxopentanoate (R02272, EC 5.4.3.8). Catalysed by glutamate-1-semialdehyde 2,1-aminomutase: hemL (LMOSLCC2376_1509), gsaB (LMOSLCC2376_1644).
4) 5-Aminolevulinate <=> Porphobilinogen. 2 5-Aminolevulinate <=> Porphobilinogen + 2 H2O (R00036, EC 4.2.1.24). Catalysed by porphobilinogen synthase: hemB (LMOSLCC2376_1510).
5) Porphobilinogen <=> Hydroxymethylbilane. 4 Porphobilinogen + H2O <=> Hydroxymethylbilane + 4 Ammonia (R00084, EC 2.5.1.61). Catalysed by hydroxymethylbilane synthase: hemC (LMOSLCC2376_1512).
6) Hydroxymethylbilane <=> Uroporphyrinogen III. Hydroxymethylbilane <=> Uroporphyrinogen III + H2O (R03165, EC 4.2.1.75). Catalysed by uroporphyrinogen-III synthase: hemD (LMOSLCC2376_1511); uroporphyrinogen III methyltransferase / synthase: cobA (LMOSLCC2376_1152).
7) Uroporphyrinogen III <=> Coproporphyrinogen III. Uroporphyrinogen III <=> Coproporphyrinogen III + 4 CO2 (R03197, EC 4.1.1.37). Catalysed by uroporphyrinogen decarboxylase: hemE (LMOSLCC2376_2170).
8) Coproporphyrinogen III <=> Protoporphyrinogen IX. Coproporphyrinogen III + 2 S-Adenosyl-L-methionine <=> Protoporphyrinogen IX + 2 CO2 + 2 L-Methionine + 2 5'-Deoxyadenosine (R06895, EC 1.3.98.3). Catalysed by oxygen-independent coproporphyrinogen III oxidase: hemN (LMOSLCC2376_1431).
9) Protoporphyrinogen IX <=> Protoporphyrin. Protoporphyrinogen IX + 3 Oxygen <=> Protoporphyrin + 3 Hydrogen peroxide (R03222, EC 1.3.3.4). Catalysed by protoporphyrinogen/coproporphyrinogen III oxidase: hemG (LMOSLCC2376_0853).
10) Protoporphyrin <=> Heme. Protoporphyrin + Fe2+ <=> Heme + 2 H+ (R00310, EC 4.98.1.1). Catalysed by protoporphyrin/coproporphyrin ferrochelatase: hemH (LMOSLCC2376_2169).

Reaction sequence 12 (genes listed for only part of it)
1) L-Aspartate <=> 4-Phospho-L-aspartate. Reaction R00480 (LMOSLCC2376_1184, dapG, LMOSLCC2376_2272), as in step 1 of reaction sequence 6.
2) 4-Phospho-L-aspartate <=> L-Aspartate 4-semialdehyde. Reaction R02291 (asd), as in step 2 of reaction sequence 6.
3) L-Aspartate 4-semialdehyde <=> (2S,4S)-4-Hydroxy-2,3,4,5-tetrahydrodipicolinate. L-Aspartate 4-semialdehyde + Pyruvate <=> (2S,4S)-4-Hydroxy-2,3,4,5-tetrahydrodipicolinate + H2O (R10147, EC 4.3.3.7). Catalysed by 4-hydroxy-tetrahydrodipicolinate synthase: dapA (LMOSLCC2376_1391).
4) (2S,4S)-4-Hydroxy-2,3,4,5-tetrahydrodipicolinate <=> 2,3,4,5-Tetrahydrodipicolinate. 2,3,4,5-Tetrahydrodipicolinate + NAD+ + H2O <=> (2S,4S)-4-Hydroxy-2,3,4,5-tetrahydrodipicolinate + NADH + H+ (R04198, EC 1.17.1.8). Catalysed by 4-hydroxy-tetrahydrodipicolinate reductase: dapB (LMOSLCC2376_1869). Alternatively: 2,3,4,5-Tetrahydrodipicolinate + NADP+ + H2O <=> (2S,4S)-4-Hydroxy-2,3,4,5-tetrahydrodipicolinate + NADPH + H+ (R04199, EC 1.17.1.8). Catalysed by 4-hydroxy-tetrahydrodipicolinate reductase: dapB.
5) 2,3,4,5-Tetrahydrodipicolinate <=> LL-2,6-Diaminoheptanedioate. Reaction R07613. No gene is listed for this step.
6) LL-2,6-Diaminoheptanedioate <=> meso-2,6-Diaminoheptanedioate (R02735, EC 5.1.1.7). Catalysed by diaminopimelate epimerase: dapF (LMOSLCC2376_1973).
7) meso-2,6-Diaminoheptanedioate <=> L-Lysine. meso-2,6-Diaminoheptanedioate <=> L-Lysine + CO2 (R00451, EC 4.1.1.20). Catalysed by diaminopimelate decarboxylase: lysA (LMOSLCC2376_1914).

Reaction sequence 13 (genes listed for only part of it)
1) L-Glutamyl-tRNA(Glu) <=> (S)-4-Amino-5-oxopentanoate. Reaction R04109 (hemA), as in step 2 of reaction sequence 11.
2) (S)-4-Amino-5-oxopentanoate <=> 5-Aminolevulinate. Reaction R02272 (hemL, gsaB), as in step 3 of reaction sequence 11.
3) 5-Aminolevulinate <=> Porphobilinogen. Reaction R00036 (hemB), as in step 4 of reaction sequence 11.
4) Porphobilinogen <=> Hydroxymethylbilane. Reaction R00084 (hemC), as in step 5 of reaction sequence 11.
5) Hydroxymethylbilane <=> Uroporphyrinogen III. Reaction R03165 (hemD, cobA), as in step 6 of reaction sequence 11.
6) Uroporphyrinogen III <=> Precorrin 2. 2 S-Adenosyl-L-methionine + Uroporphyrinogen III <=> 2 S-Adenosyl-L-homocysteine + Precorrin 2 (R03194, EC 2.1.1.107). Catalysed by uroporphyrinogen III methyltransferase / synthase: cobA.
7) Precorrin 2 <=> Sirohydrochlorin. Precorrin 2 + NAD+ <=> Sirohydrochlorin + NADH + H+ (R03947, EC 1.3.1.76). Catalysed by precorrin-2 dehydrogenase: LMOSLCC2376_1092.
8) Sirohydrochlorin <=> Siroheme. Reaction R02864. No gene is listed for this step.

Reaction sequence 14 (genes listed for only part of it)
1) D-Glyceraldehyde 3-phosphate + Pyruvate <=> 1-Deoxy-D-xylulose 5-phosphate. Pyruvate + D-Glyceraldehyde 3-phosphate <=> 1-Deoxy-D-xylulose 5-phosphate + CO2 (R05636, EC 2.2.1.7). Catalysed by 1-deoxy-D-xylulose-5-phosphate synthase: dxs (LMOSLCC2376_1319).
2) 1-Deoxy-D-xylulose 5-phosphate <=> 2-C-Methyl-D-erythritol 4-phosphate. 2-C-Methyl-D-erythritol 4-phosphate + NADP+ <=> 1-Deoxy-D-xylulose 5-phosphate + NADPH + H+ (R05688, EC 1.1.1.267). Catalysed by 1-deoxy-D-xylulose-5-phosphate reductoisomerase: dxr (LMOSLCC2376_1271).
3) 2-C-Methyl-D-erythritol 4-phosphate <=> 4-(Cytidine 5'-diphospho)-2-C-methyl-D-erythritol. 2-C-Methyl-D-erythritol 4-phosphate + CTP <=> 4-(Cytidine 5'-diphospho)-2-C-methyl-D-erythritol + Diphosphate (R05633, EC 2.7.7.60). Catalysed by 2-C-methyl-D-erythritol 4-phosphate cytidylyltransferase: ispD (LMOSLCC2376_0205).
4) 4-(Cytidine 5'-diphospho)-2-C-methyl-D-erythritol <=> 2-Phospho-4-(cytidine 5'-diphospho)-2-C-methyl-D-erythritol. 4-(Cytidine 5'-diphospho)-2-C-methyl-D-erythritol + ATP <=> 2-Phospho-4-(cytidine 5'-diphospho)-2-C-methyl-D-erythritol + ADP (R05634, EC 2.7.1.148). Catalysed by 4-diphosphocytidyl-2-C-methyl-D-erythritol kinase: ispE (LMOSLCC2376_0161).
5) 2-Phospho-4-(cytidine 5'-diphospho)-2-C-methyl-D-erythritol <=> 2-C-Methyl-D-erythritol 2,4-cyclodiphosphate. 2-Phospho-4-(cytidine 5'-diphospho)-2-C-methyl-D-erythritol <=> 2-C-Methyl-D-erythritol 2,4-cyclodiphosphate + CMP (R05637, EC 4.6.1.12). Catalysed by 2-C-methyl-D-erythritol 2,4-cyclodiphosphate synthase: ispF (LMOSLCC2376_0206).
6) 2-C-Methyl-D-erythritol 2,4-cyclodiphosphate <=> 1-Hydroxy-2-methyl-2-butenyl 4-diphosphate. Reaction R08689 or R10859. No gene is listed for this step.
7) 1-Hydroxy-2-methyl-2-butenyl 4-diphosphate <=> Isopentenyl diphosphate. Reaction R05884. No gene is listed for this step.
8) Isopentenyl diphosphate <=> Dimethylallyl diphosphate (R01123, EC 5.3.3.2). Catalysed by isopentenyl-diphosphate Delta-isomerase: fni (LMOSLCC2376_1338).

Reaction sequence 15 (genes listed for only part of it)
1) Acetyl-CoA <=> Acetoacetyl-CoA. 2 Acetyl-CoA <=> CoA + Acetoacetyl-CoA (R00238, EC 2.3.1.9). Catalysed by acetyl-CoA C-acetyltransferase: LMOSLCC2376_1370.
2) Acetoacetyl-CoA + Acetyl-CoA <=> (S)-3-Hydroxy-3-methylglutaryl-CoA. (S)-3-Hydroxy-3-methylglutaryl-CoA + CoA <=> Acetyl-CoA + H2O + Acetoacetyl-CoA (R01978, EC 2.3.3.10). Catalysed by hydroxymethylglutaryl-CoA synthase: mvaS (LMOSLCC2376_1371).
3) (S)-3-Hydroxy-3-methylglutaryl-CoA <=> (R)-Mevalonate. Reaction R02082. No gene is listed for this step.
4) (R)-Mevalonate <=> (R)-5-Phosphomevalonate. ATP + (R)-Mevalonate <=> ADP + (R)-5-Phosphomevalonate (R02245, EC 2.7.1.36). Catalysed by mevalonate kinase: mvk (LMOSLCC2376_0011).
5) (R)-5-Phosphomevalonate <=> (R)-5-Diphosphomevalonate. ATP + (R)-5-Phosphomevalonate <=> ADP + (R)-5-Diphosphomevalonate (R03245, EC 2.7.4.2). Catalysed by phosphomevalonate kinase: LMOSLCC2376_0012.
6) (R)-5-Diphosphomevalonate <=> Isopentenyl diphosphate. Reaction R01121. No gene is listed for this step.
7) Isopentenyl diphosphate <=> Dimethylallyl diphosphate. Reaction R01123 (fni), as in step 8 of reaction sequence 14.

Reaction sequence 16 (genes listed for only part of it)
1) Ammonia <=> L-Glutamine. ATP + L-Glutamate + Ammonia <=> ADP + Orthophosphate + L-Glutamine (R00253, EC 6.3.1.2). Catalysed by glutamine synthetase: glnA (LMOSLCC2376_1253).
2) L-Glutamine <=> Carbamoyl phosphate. 2 ATP + L-Glutamine + HCO3- + H2O <=> 2 ADP + Orthophosphate + L-Glutamate + Carbamoyl phosphate (R00575, EC 6.3.5.5). Catalysed by carbamoyl-phosphate synthase large subunit: carB (LMOSLCC2376_1796); carbamoyl-phosphate synthase small subunit: carA (LMOSLCC2376_1797).
3) Carbamoyl phosphate <=> L-Citrulline. Carbamoyl phosphate + L-Ornithine <=> Orthophosphate + L-Citrulline (R01398, EC 2.1.3.3). Catalysed by ornithine carbamoyltransferase: argF (LMOSLCC2376_1546).
4) L-Citrulline <=> N-(L-Arginino)succinate. ATP + L-Citrulline + L-Aspartate <=> AMP + Diphosphate + N-(L-Arginino)succinate (R01954, EC 6.3.4.5). Catalysed by argininosuccinate synthase: argG (LMOSLCC2376_2046).
5) N-(L-Arginino)succinate <=> L-Arginine. N-(L-Arginino)succinate <=> Fumarate + L-Arginine (R01086, EC 4.3.2.1). Catalysed by argininosuccinate lyase: argH (LMOSLCC2376_2047).
6) L-Arginine <=> CO2 + Ammonia. Reaction R13308. No gene is listed for this step.

Reaction sequence 17
1) Chorismate <=> Prephenate (R01715, EC 5.4.99.5). Catalysed by chorismate mutase: aroH (LMOSLCC2376_1888); 3-deoxy-7-phosphoheptulonate synthase / chorismate mutase: LMOSLCC2376_1558.
2) Prephenate <=> Phenylpyruvate. Prephenate <=> Phenylpyruvate + H2O + CO2 (R01373, EC 4.2.1.51). Catalysed by prephenate dehydratase: pheA (LMOSLCC2376_1491).
3) Phenylpyruvate <=> L-Phenylalanine. L-Phenylalanine + 2-Oxoglutarate <=> Phenylpyruvate + L-Glutamate (R00694, EC 2.6.1.1, 2.6.1.9). Catalysed by aspartate aminotransferase: aspB-1 (LMOSLCC2376_1859); histidinol-phosphate aminotransferase: hisC.

Further reactions
  15-cis-Phytoene <=> all-trans-Phytofluene. 15-cis-Phytoene + Acceptor <=> all-trans-Phytofluene + Reduced acceptor (R09692, EC 1.3.99.28, 1.3.99.29, 1.3.99.31). Catalysed by phytoene desaturase: LMOSLCC2376_0972.
  all-trans-Phytofluene <=> all-trans-zeta-Carotene. all-trans-Phytofluene + Acceptor <=> all-trans-zeta-Carotene + Reduced acceptor (R04787, EC 1.3.99.28, 1.3.99.29, 1.3.99.31). Catalysed by phytoene desaturase: LMOSLCC2376_0972.
  all-trans-zeta-Carotene <=> all-trans-Neurosporene. all-trans-zeta-Carotene + Reduced acceptor + Oxygen <=> all-trans-Neurosporene + 2 H2O + Acceptor (R04798, EC 1.3.99.26, 1.3.99.28, 1.3.99.31). Catalysed by phytoene desaturase: LMOSLCC2376_0972.
  all-trans-Neurosporene <=> Lycopene. all-trans-Neurosporene + Reduced acceptor + Oxygen <=> Lycopene + Acceptor + 2 H2O (R04800, EC 1.3.99.26, 1.3.99.31). Catalysed by phytoene desaturase: LMOSLCC2376_0972.
  (S)-3-Hydroxy-3-methylglutaryl-CoA <=> (R)-Mevalonate. (R)-Mevalonate + CoA + 2 NAD+ <=> (S)-3-Hydroxy-3-methylglutaryl-CoA + 2 NADH + 2 H+ (R02081, EC 1.1.1.88). Catalysed by hydroxymethylglutaryl-CoA reductase: LMOSLCC2376_0792.
  Hydrogen peroxide <=> Oxygen. 2 Hydrogen peroxide <=> Oxygen + 2 H2O (R00009, EC 1.11.1.6). Catalysed by catalase: kat (LMOSLCC2376_2685).
  Glycine <=> L-Serine. 5,10-Methylenetetrahydrofolate + Glycine + H2O <=> Tetrahydrofolate + L-Serine (R00945, EC 2.1.2.1). Catalysed by glycine hydroxymethyltransferase: glyA (LMOSLCC2376_2433).
  Glycine <=> Ammonia. Glycine + Tetrahydrofolate + NAD+ <=> 5,10-Methylenetetrahydrofolate + Ammonia + CO2 + NADH + H+ (R01221, EC 1.4.1.27). Catalysed by glycine cleavage system P protein (glycine dehydrogenase) subunit 1: gcvP1 (LMOSLCC2376_1303); glycine cleavage system P protein (glycine dehydrogenase) subunit 2: gcvP2 (LMOSLCC2376_1304); dihydrolipoyl dehydrogenase: pdhD (LMOSLCC2376_1028), LMOSLCC2376_1325; glycine cleavage system T protein (aminomethyltransferase): gcvT (LMOSLCC2376_1302); glycine cleavage system H protein: gcvH (LMOSLCC2376_2317).
  5-Amino-6-(5'-phospho-D-ribitylamino)uracil <=> 5-Amino-6-(1-D-ribitylamino)uracil. 5-Amino-6-(5'-phospho-D-ribitylamino)uracil + H2O <=> 5-Amino-6-(1-D-ribitylamino)uracil + Orthophosphate (R07280, EC 3.1.3.104). Catalysed by 5-amino-6-(5-phospho-D-ribitylamino)uracil phosphatase: LMOSLCC2376_2221.
  Riboflavin <=> FMN. ATP + Riboflavin <=> ADP + FMN (R00549, EC 2.7.1.26). Catalysed by riboflavin kinase / FMN adenylyltransferase: ribF (LMOSLCC2376_1283).
  FMN <=> FAD. ATP + FMN <=> Diphosphate + FAD (R00161, EC 2.7.7.2). Catalysed by riboflavin kinase / FMN adenylyltransferase: ribF.
  2-Methoxy-6-all-trans-polyprenyl-1,4-benzoquinol <=> 5-Methoxy-2-methyl-3-(all-trans-polyprenyl)benzene-1,4-diol. S-Adenosyl-L-methionine + 2-Methoxy-6-all-trans-polyprenyl-1,4-benzoquinol <=> S-Adenosyl-L-homocysteine + 5-Methoxy-2-methyl-3-(all-trans-polyprenyl)benzene-1,4-diol (R09737, EC 2.1.1.201). Catalysed by demethylmenaquinone methyltransferase / 2-methoxy-6-polyprenyl-1,4-benzoquinol methylase: menH.
  D-Fructose 6-phosphate <=> D-Mannose 6-phosphate. D-Mannose 6-phosphate <=> D-Fructose 6-phosphate (R00772, EC 5.3.1.8). Catalysed by mannose-6-phosphate isomerase: manA (LMOSLCC2376_2067).
  D-Mannose 6-phosphate <=> D-Mannose 1-phosphate (R01818, EC 5.4.2.8). Catalysed by phosphomannomutase: LMOSLCC2376_0833.
  Anthraniloyl-CoA <=> 2-Methylquinolin-4-ol. Anthraniloyl-CoA + 2 Malonyl-CoA <=> 2-Methylquinolin-4-ol + 3 CO2 + 3 CoA (R12049, EC 2.3.1.-). Catalysed by acyl carrier protein: acpA (LMOSLCC2376_1767).
  Indoleglycerol phosphate <=> Indole. Indoleglycerol phosphate <=> Indole + D-Glyceraldehyde 3-phosphate (R02340, EC 4.2.1.20). Catalysed by tryptophan synthase alpha chain: trpA; tryptophan synthase beta chain: trpB.
  L-Methionine <=> S-Adenosyl-L-methionine. Orthophosphate + Diphosphate + S-Adenosyl-L-methionine <=> ATP + L-Methionine + H2O (R00177, EC 2.5.1.6). Catalysed by S-adenosylmethionine synthetase: metK (LMOSLCC2376_1624).
  Acetyl-CoA + Oxaloacetate <=> Citrate. Citrate + CoA <=> Acetyl-CoA + H2O + Oxaloacetate (R00351, EC 2.3.3.5). Catalysed by 2-methylcitrate synthase: citZ (LMOSLCC2376_1524).
  Citrate <=> cis-Aconitate. Citrate <=> cis-Aconitate + H2O (R01325, EC 4.2.1.3). Catalysed by aconitate hydratase A / 2-methylisocitrate dehydratase: acnA (LMOSLCC2376_1600).
  cis-Aconitate <=> Isocitrate. Isocitrate <=> cis-Aconitate + H2O (R01900, EC 4.2.1.3). Catalysed by aconitate hydratase A / 2-methylisocitrate dehydratase: acnA.
  Fe-coproporphyrin III <=> Heme. Fe-coproporphyrin III + 2 Hydrogen peroxide <=> Heme + 2 CO2 + 4 H2O (R11522, EC 1.3.98.5). Catalysed by hydrogen peroxide-dependent heme synthase: LMOSLCC2376_2070.
  L-Arogenate <=> L-Phenylalanine. L-Arogenate <=> L-Phenylalanine + H2O + CO2 (R00691, EC 4.2.1.51). Catalysed by prephenate dehydratase: pheA.
  L-Glutamate + L-Cysteine => gamma-L-Glutamyl-L-cysteine. ATP + L-Glutamate + L-Cysteine <=> ADP + Orthophosphate + gamma-L-Glutamyl-L-cysteine (R00894, EC 6.3.2.2). Catalysed by glutamate---cysteine ligase: gshAB (LMOSLCC2376_2666).
  trans,trans-Farnesyl diphosphate <=> di-trans,poly-cis-Undecaprenyl diphosphate. trans,trans-Farnesyl diphosphate + 8 Isopentenyl diphosphate <=> di-trans,poly-cis-Undecaprenyl diphosphate + 8 Diphosphate (R06447, EC 2.5.1.31). Catalysed by undecaprenyl diphosphate synthase: uppS (LMOSLCC2376_1269).
  trans,trans-Farnesyl diphosphate <=> all-trans-Heptaprenyl diphosphate. trans,trans-Farnesyl diphosphate + 4 Isopentenyl diphosphate <=> all-trans-Heptaprenyl diphosphate + 4 Diphosphate (R09247, EC 2.5.1.30). Catalysed by heptaprenyl diphosphate synthase component 1: hepS (LMOSLCC2376_1894); heptaprenyl diphosphate synthase component 2: hepT (LMOSLCC2376_1892).
  Acyl-carrier protein + Malonyl-CoA <=> Malonyl-[acyl-carrier protein]. Malonyl-CoA + Acyl-carrier protein <=> CoA + Malonyl-[acyl-carrier protein] (R01626, EC 2.3.1.39). Catalysed by [acyl-carrier-protein] S-malonyltransferase: fabD (LMOSLCC2376_1769).
  Acetyl-CoA <=> Malonyl-CoA. ATP + Acetyl-CoA + HCO3- <=> ADP + Orthophosphate + Malonyl-CoA (R00742, EC 6.4.1.2). Catalysed by acetyl-CoA carboxylase, biotin carboxylase subunit: accC (LMOSLCC2376_1311); acetyl-CoA carboxylase carboxyl transferase subunit alpha: accA (LMOSLCC2376_1529); acetyl-CoA carboxylase carboxyl transferase subunit beta: accD (LMOSLCC2376_1530); acetyl-CoA carboxylase biotin carboxyl carrier protein: accB (LMOSLCC2376_1310).
  Acetate <=> Acetyl-CoA. ATP + Acetate + CoA <=> AMP + Diphosphate + Acetyl-CoA (R00235, EC 6.2.1.1). Catalysed by acetyl-CoA synthetase: acsA (LMOSLCC2376_2615).

The pathway described above: Biosynthesis of secondary metabolites - Listeria monocytogenes SLCC2376 (serotype 4c)
KEGG pathway lmon01110
Class: Pathway map
